One subsystem of CC (cumbof/muODE), a genome-scale metabolic model of an organism or community that the file does not name: 30 reactions and 9 genes.

1. ATP phosphohydrolase (protein-secreting), EC 7.1.2.2
   H2O + ATP => Phosphate + H+ + ADP  (cytosol)
   Genes: CP102277_1_2215 or CP102277_1_3063 or CP102277_1_373 or CP102277_1_1980 or CP102277_1_2808 or CP102277_1_89
   KEGG R00086; MetaNetX MNXR96131

2. NAD+ phosphohydrolase, EC 3.6.1.23, 3.6.1.9
   H2O + NAD => 2 H+ + AMP + Nicotinamide ribonucleotide  (cytosol)
   Genes: CP102277_1_2390
   KEGG R00103; MetaNetX MNXR101861

3. ATP:2'-deoxy-5-hydroxymethylcytidine-5'-diphosphate phosphotransferase, EC 2.7.4.6
   ATP + 2'-Deoxy-5-hydroxymethylcytidine-5'-diphosphate <=> ADP + 2'-Deoxy-5-hydroxymethylcytidine-5'-triphosphate  (cytosol)
   Genes: CP102277_1_511
   KEGG R00139; MetaNetX MNXR106405

4. ATP:UDP phosphotransferase, EC 2.7.4.6
   ATP + UDP <=> ADP + UTP  (cytosol)
   Genes: CP102277_1_511
   KEGG R00156; MetaNetX MNXR101935

5. Uridine triphosphate pyrophosphohydrolase, EC 3.6.1.23, 3.6.1.9
   H2O + UTP => PPi + 2 H+ + UMP  (cytosol)
   Genes: CP102277_1_2390
   KEGG R00662; MetaNetX MNXR102055

6. FAD nucleotidohydrolase, EC 3.6.1.23, 3.6.1.9
   H2O + FAD => 2 H+ + AMP + FMN  (cytosol)
   Genes: CP102277_1_2390
   KEGG R00160; MetaNetX MNXR99209

7. UDP-glucose glucophosphohydrolase, EC 3.6.1.23, 3.6.1.9
   H2O + UDP-glucose => 2 H+ + UMP + Glucose-1-phosphate  (cytosol)
   Genes: CP102277_1_2390
   MetaNetX MNXR105070

8. ATP:GDP phosphotransferase, EC 2.7.4.6
   ATP + GDP <=> ADP + GTP  (cytosol)
   Genes: CP102277_1_511
   KEGG R00330; MetaNetX MNXR96119

9. ATP:nucleoside-diphosphate phosphotransferase, EC 2.7.4.6
   ATP + NDP <=> ADP + NTP  (cytosol)
   Genes: CP102277_1_511
   KEGG R00331; MetaNetX MNXR106478

10. GTP diphosphohydrolase (diphosphate-forming), EC 3.6.1.23, 3.6.1.9
   H2O + GTP => PPi + 2 H+ + GMP  (cytosol)
   Genes: CP102277_1_2390
   KEGG R00426; MetaNetX MNXR102052

11. 3'-phosphoadenylyl-sulfate sulfohydrolase, EC 3.6.1.23, 3.6.1.9
   H2O + 3-phosphoadenylylsulfate => 2 H+ + Adenosine 3-5-bisphosphate + Sulfate  (cytosol)
   Genes: CP102277_1_2390
   KEGG R00507; MetaNetX MNXR102378

12. ATP:CDP phosphotransferase, EC 2.7.4.6
   ATP + CDP <=> ADP + CTP  (cytosol)
   Genes: CP102277_1_511
   KEGG R00570; MetaNetX MNXR101936

13. ATP:IDP phosphotransferase, EC 2.7.4.6
   ATP + IDP <=> ADP + ITP  (cytosol)
   Genes: CP102277_1_511
   KEGG R00722; MetaNetX MNXR101941

14. Inosine 5'-triphosphate pyrophosphohydrolase, EC 3.6.1.23, 3.6.1.9
   H2O + ITP => PPi + 2 H+ + IMP  (cytosol)
   Genes: CP102277_1_2390
   KEGG R00720; MetaNetX MNXR102056

15. ATP:dADP phosphotransferase, EC 2.7.4.6
   ATP + dADP <=> ADP + dATP  (cytosol)
   Genes: CP102277_1_511
   KEGG R01137; MetaNetX MNXR101940

16. ATP:dTDP phosphotransferase, EC 2.7.4.6
   ATP + dTDP <=> ADP + TTP  (cytosol)
   Genes: CP102277_1_511
   KEGG R02093; MetaNetX MNXR101937

17. ATP:dCDP phosphotransferase, EC 2.7.4.6
   ATP + dCDP <=> ADP + dCTP  (cytosol)
   Genes: CP102277_1_511
   KEGG R02326; MetaNetX MNXR101939

18. ATP:dUDP phosphotransferase, EC 2.7.4.6
   ATP + dUDP <=> ADP + dUTP  (cytosol)
   Genes: CP102277_1_511
   KEGG R02331; MetaNetX MNXR101938

19. dUTP nucleotidohydrolase, EC 3.6.1.23, 3.6.1.9
   H2O + dUTP => PPi + 2 H+ + dUMP  (cytosol)
   Genes: CP102277_1_2390
   KEGG R02100; MetaNetX MNXR97822

20. XTP pyrophosphohydrolase, EC 3.6.1.23, 3.6.1.9
   H2O + XTP => PPi + 2 H+ + XMP  (cytosol)
   Genes: CP102277_1_2390
   KEGG R02720; MetaNetX MNXR102051

21. Deamino-NAD+ nucleotidohydrolase, EC 3.6.1.23, 3.6.1.9
   H2O + Deamido-NAD => 2 H+ + AMP + Nicotinate ribonucleotide  (cytosol)
   Genes: CP102277_1_2390
   KEGG R03004; MetaNetX MNXR97624

22. Dephospho-CoA nucleotidohydrolase, EC 3.6.1.23, 3.6.1.9
   H2O + Dephospho-CoA => 2 H+ + AMP + Phosphopantetheine  (cytosol)
   Genes: CP102277_1_2390
   KEGG R03036; MetaNetX MNXR97763

23. ATP:dIDP phosphotransferase, EC 2.7.4.6
   ATP + dIDP <=> ADP + dITP  (cytosol)
   Genes: CP102277_1_511
   KEGG R03530; MetaNetX MNXR101934

24. 2'-Deoxyinosine-5'-triphosphate pyrophosphohydrolase, EC 3.6.1.23, 3.6.1.9
   H2O + dITP => PPi + 2 H+ + dIMP  (cytosol)
   Genes: CP102277_1_2390
   KEGG R03531; MetaNetX MNXR102050

25. Dinucleotide nucleotidohydrolase, EC 3.6.1.23, 3.6.1.9
   H2O + Dinucleotide => 2 Mononucleotide  (cytosol)
   Genes: CP102277_1_2390
   KEGG R00056; MetaNetX MNXR106363

26. ATP:deoxynucleoside-phosphate phosphotransferase, EC 2.7.4.25, 2.7.4.14, 2.7.4.13
   ATP + Deoxynucleoside phosphate <=> ADP + Deoxynucleoside diphosphate  (cytosol)
   Genes: CP102277_1_1233

27. inosine triphosphate pyrophosphatase, EC 3.6.1.23, 3.6.1.9
   H2O + 6-Thioinosine-5'-triphosphate => PPi + H+ + 6-Thioinosine 5'-monophosphate  (cytosol)
   Genes: CP102277_1_2390
   KEGG R08243; MetaNetX MNXR111800

28. 2'-Deoxyguanosine 5'-triphosphate diphosphohydrolase, EC 3.6.1.23, 3.6.1.9
   H2O + dGTP => PPi + 2 H+ + dGMP  (cytosol)
   Genes: CP102277_1_2390
   KEGG R01855; MetaNetX MNXR102049

29. ATP:(d)GMP phosphotransferase, EC 2.7.4.8
   H+ + ATP + dGMP <=> ADP + dGDP  (cytosol)
   KEGG R02090; MetaNetX MNXR97320

30. ATP:dGDP phosphotransferase, EC 2.7.4.6
   ATP + dGDP <=> ADP + dGTP  (cytosol)
   Genes: CP102277_1_511
   KEGG R01857; MetaNetX MNXR96118

Genes: CP102277_1_2215, CP102277_1_3063, CP102277_1_373, CP102277_1_1980, CP102277_1_2808, CP102277_1_89, CP102277_1_2390, CP102277_1_511, CP102277_1_1233

Subsystem: pyrimidine deoxyribonucleotides de novo biosynthesis III